Peptidoglycan biosynthesis in Clostridiales bacterium UBA4224
Subsystem of 1950876.0 (lanl/friendlyNets), a genome-scale metabolic model of Clostridiales bacterium UBA4224. It holds 4 reactions and 2 genes.
The model file names no subsystems; reactions are grouped by the subsystem or pathway that their identifiers have in BiGG, VMH, KEGG or MetaCyc, so a group may be only a fragment of its pathway.

1. Undecaprenyl-diphospho-N-acetylmuramoyl-(N-acetylglucosamine)-L-alanyl-gamma-D-glutamyl-L-lysyl-D-alanyl-D-alanine:ammonia ligase (ADP-forming), EC 6.3.5.-
   Undecaprenyl-diphospho-N-acetylmuramoyl-(N-acetylglucosamine)-L-alanyl-gamma-D-glutamyl-L-lysyl-D-alanyl-D-alanine + ATP + NH3 -> Undecaprenyl-diphospho-N-acetylmuramoyl-(N-acetylglucosamine)-L-alanyl-D-isoglutaminyl-L-lysyl-D-alanyl-D-alanine + ADP + Phosphate + H+  (cytosol)
   Genes: MCX7951268.1

2. Undecaprenyl-diphosphate phosphohydrolase, EC 3.6.1.27
   Bactoprenyl diphosphate + H2O -> Phosphate + 2 H+ + Undecaprenylphosphate  (cytosol)
   Genes: MCX7950944.1

3. UDP-N-acetylmuramoyl-L-alanyl-gamma-D-glutamyl-meso-2,6-diaminopimeloyl-D-alanyl-D-alanine:undecaprenyl-phosphate phospho-N-acetylmuramoyl-pentapeptide-transferase, EC 2.7.8.13
   UDP-N-acetylmuramoyl-L-alanyl-D-glutamyl-6-carboxy-L-lysyl-D-alanyl- D-alanine + Undecaprenylphosphate -> UMP + Undecaprenyl-diphospho-N-acetylmuramoyl-L-alanyl-D-glutamyl-meso-2-6-diaminopimeloyl-D-alanyl-D-alanine  (cytosol)

4. UDP-N-acetyl-D-glucosamine:undecaprenyl-diphospho-N-acetylmuramoyl-L-alanyl-gamma-D-glutamyl-meso-2,6-diaminopimeloyl-D-alanyl-D-alanine 4-beta-N-acetylglucosaminlytransferase, EC 2.4.1.227
   Undecaprenyl-diphospho-N-acetylmuramoyl-L-alanyl-D-glutamyl-meso-2-6-diaminopimeloyl-D-alanyl-D-alanine + UDP-N-acetylglucosamine -> UDP + Undecaprenyl-diphospho-N-acetylmuramoyl--N-acetylglucosamine-L-ala-D-glu-meso-2-6-diaminopimeloyl-D-ala-D-ala  (cytosol)